One subsystem of Arnold2014_WT_cold_Loopless (HAHerrmann/FluxSamplingCol0Fum2), a genome-scale metabolic model of Arabidopsis thaliana: 7 reactions and 9 genes.

1. Glu synthase, EC 1.4.1.13
   H+, proton + NADPH + alpha-Ketoglutarate, 2-Oxoglutarate + Glutamine → NADP+ + 2 Glutamate  (chloroplast)
   Genes: GLT1 [AT5G53460] Closed in the default model.

2. Glnase_c, EC 3.5.1.2
   H2O, water + Glutamine → Ammonia + Glutamate  (cytosol)
   Genes: PDX2 [AT5G60540]

3. Glu dehydrogenase, EC 1.4.1.4
   H2O, water + Glutamate + NADP+ ⇌ alpha-Ketoglutarate, 2-Oxoglutarate + Ammonia + NADPH  (cytosol)
   Genes: AT1G51720

4. Glu synthase, EC 1.4.1.14
   H+, proton + Glutamine + alpha-Ketoglutarate, 2-Oxoglutarate + NADH → 2 Glutamate + NAD+  (chloroplast)
   Genes: GLT1 [AT5G53460] Closed in the default model.

5. Glu synthase (FeS-Fd), EC 1.4.7.1
   2 H+, proton + alpha-Ketoglutarate, 2-Oxoglutarate + Glutamine + 2 Reduced ferredoxin → 2 Oxidized ferredoxin + 2 Glutamate  (chloroplast)
   Genes: GLU1 [AT5G04140] or GLU2 [AT2G41220]

6. Glu dehydrogenase, EC 1.4.1.3
   NADH + Ammonia + H+, proton + alpha-Ketoglutarate, 2-Oxoglutarate → Glutamate + H2O, water + NAD+  (mitochondrion)
   Genes: 6*(GDH1 [AT5G18170] or GDH2 [AT5G07440] or GDH3 [AT3G03910]) Closed in the default model.

7. Glu dehydrogenase, EC 1.4.1.3
   Ammonia + NADPH + H+, proton + alpha-Ketoglutarate, 2-Oxoglutarate → NADP+ + H2O, water + Glutamate  (mitochondrion)
   Genes: 6*(GDH1 [AT5G18170] or GDH2 [AT5G07440] or GDH3 [AT3G03910]) Closed in the default model.

Genes: GLT1, AT1G51720, PDX2, GLU1, GLU2, 6*, GDH1, GDH2, GDH3

Subsystem: glutamate synthesis